One subsystem of blankName (QuantitativeBiology/ai-hackathon-humangem), a genome-scale metabolic model of Homo sapiens: 1658 reactions (part 1 of 2).

Boundary reactions, extracellular, leaves the system: (3S)-phytanic acid; benzo[a]pyrene; naphthalene; aflatoxin B1; trichloroethene; bromobenzene; 7,12-dimethylbenz[a]anthracene; 4-(n-nitrosomethylamino)-1-(3-pyridyl)-1-butanone; 1-nitronaphthalene; 1,1-dichloroethylene; 1,2-dibromoethane; TAG-extraction; chylomicron; SMCFA-blood-pool; propanoate; butyrate; valeric acid; hexanoic acid; heptylic acid; octanoic acid; nonanoic acid; decanoic acid; undecylic acid; NEFA blood pool in; (3R)-phytanic acid; VLDL; HDL; LDL; chylomicron remnant; VLDL remnant; HDL remnant; LDL remnant; NEFA blood pool out; CO2; cysteine; NH3; urate; H+; glycerol; acetate; ornithine; sulfite; phospholipids extracellular pool; methylimidazoleacetic acid; 4-aminobutyrate; dopamine; noradrenaline; 5-hydroxy-L-tryptophan; adrenaline; D-aspartate; D-alanine; ethanol; 5-formyl-THF; PNP; lactose; H2S; 1-methylnicotinamide; thiamin-P; thiamin-PPP; heme; dihydroneopterin; biocytin; heparan sulfate proteoglycan; keratan sulfate I; keratan sulfate I, degradation product 1; keratan sulfate II (core 2-linked); keratan sulfate II (core 4-linked); chondroitin sulfate A (GalNAc4S-GlcA) proteoglycan; chondroitin sulfate B - dermatan sulfate (IdoA2S-GalNAc4S) proteoglycan; chondroitin sulfate C (GalNAc6S-GlcA) proteoglycan; chondroitin sulfate D (GlcNAc6S-GlcA2S) proteoglycan; chondroitin sulfate E (GalNAc4,6diS-GlcA) proteoglycan; hyaluronate; hyaluronan biosynthesis, precursor 1; de-Fuc form of PA6; PA6; n2m2nmasn; sialyl-Tn antigen; disialyl-T antigen; estradiol-17beta 3-glucuronide; LPL; sarcosine; acetoacetate; (R)-3-hydroxybutanoate; L-lactate; D-lactate; mannose; xylitol; fructose; galactose; ADP-ribose; nicotinate; retinol; iodide; nitrite; alpha-tocotrienol; gamma-tocotrienol; ITP; dITP; hemoglobin; ascorbate; hydrogen-cyanide; homoserine; lepidimoide; leukotriene F4; malonate; oxalate; chitin-component; glucosamine; selenate; 2-acetyl-1-alkyl-sn-glycero-3-phosphocholine; 1-organyl-2-lyso-sn-glycero-3-phosphocholine; citrulline; apoC-lys; D-xylose; glycophosphatidylinositol-(GPI)-anchored-protein-precursor; 10-formyl-THF; 10-formyl-THF-glu(5); 10-formyl-THF-glu(6); 10-formyl-THF-glu(7); fatty acid pool; 13-cis-retinoyl-glucuronide; 24R,25-dihyoxyvitamin D2; (24R)-24,25-dihydroxycalciol; 4-nitrocatechol; 25-hydroxyvitamin D2; calcidiol; 2-hydroxybutyrate; 2-methylcitrate; 3,4-dihydroxyphenylethyleneglycol; L-dopa; cGMP; L-3-amino-isobutanoate; D-3-amino-isobutanoate; 4-hydroxy-debrisoquine; 4-hydroxyphenylacetate; isocaproic-aldehyde; 4-hydroxy-tolbutamide; 4-nitrophenyl-sulfate; 4-pyridoxate; 5-alpha-dihydrotestosterone; 5alpha-dihydrotestosterone-glucuronide; 5alpha-dihydrotestosterone-sulfate; pentaglutamyl-folate(DHF); 5-hydroxy-omeprazole; 5-methyl-THF; pentaglutamyl-folate(THF); hexaglutamyl-folate(DHF); 6beta-hydroxytestosterone; hexaglutamyl-folate(THF).

Boundary reactions, extracellular, leaves the system: heptaglutamyl-folate(DHF); heptaglutamyl-folate(THF); L-arabitol; acetaldehyde; acetone; type III A glycolipid; type IIIAb; N-acetylglucosamine; acetylcholine; sialyl(1,3)-sialyl(2,6)-galactosylgloboside; sialyl(2,3)-sialyl(2,6)-galactosylgloboside; 3,8-LD1; disialylgalactosylgloboside; VI3NeuAc-nLc6Cer; adenine; adenosine; ADP; ADP-ribose-2-phosphate; etiocholan-3alpha-ol-17-one 3-glucuronide; 1-alkyl-2-lysoglycerol-3-phosphocholine; AKG; beta-alanine; aldosterone; AMP; androsterone; androsterone-glucuronide; antipyrine; alpha-pinene-oxide; (+)-alpha-pinene; 20alpha-hydroxy-4-pregnen-3-one; L-arabinose; bilirubin-bisglucuronoside; bilirubin-monoglucuronoside; bilirubin; cAMP; beta-carotene; (-)-trans-carveol; calcitroic acid; cys-gly; cholate; glycocholate; taurocholate; glycochenodeoxycholate; taurochenodeoxycholate; citrate; CMP; CO; coumarin; creatine; cytosine; corticosterone; cytidine; deoxycytidine; deoxyadenosine; 5-deoxyadenosine; debrisoquin; deoxyguanosine; dehydroascorbic acid; dehydroepiandrosterone sulfate; dihydrofolate; digalactosylceramidesulfate; deoxyinosine; edaravone; 2,6-dimethylheptanoyl-carnitine; dopamine-3-O-sulfate; deoxyribose; deoxyuridine; aflatoxin B1-exo-8,9-epoxide; ebastine; hydroxylated-ebastine; estradiol-17beta; 16-glucuronide-estriol; estrone-glucuronide; estrone 3-sulfate; formate; III3Fuc-nLc6Cer; glycolipid; fucacgalfucgalacglcgalgluside heparan sulfate; IV3NeuAc,III3Fuc-nLc4Cer; IV3Neu5Ac,III4Fuc-Lc4Cer; fucfuc132galacglcgal14acglcgalgluside heparan sulfate; fucfucfucgalacglc13galacglcgal14acglcgalgluside heparan sulfate; fucfucfucgalacglcgal14acglcgalgluside heparan sulfate; lacto-N-fucopentaosyl-III-ceramide; fucgalfucgalacglcgalgluside heparan sulfate; fucosyl-galactosylgloboside; 6-deoxy-L-galactose; gal-glcnac-gal-globoside; galfuc12gal14acglcgalgluside heparan sulfate; galfucgalacglcgal14acglcgalgluside heparan sulfate; galgalfucfucgalacglcgalacglcgal14acglcgalgluside heparan sulfate; galgalgalthcrm heparan sulfate; globoside; GD1beta; (5-L-glutamyl)-L-amino acid; GD1c; GDP; betaine; glycerate; GMP; GP1c; GP1calpha; GQ1b; GQ1balpha; guanosine; GT1a; GSSG; GSH; GTP; guanine; H2O2; 4-hydroxy-17beta-estradiol; umbelliferone; 6-hydroxypaclitaxel; IDP; IMP; inosine; leukotriene A4; leukotriene B4; leukotriene C4; LTD4; leukotriene E4; limonene; maltose; maltotriose; methanol; L-metanephrine; 3-mercaptolactate-cysteine-disulfide; methylglyoxal; NAD+; NADP+; nifedipine; hydroxy-nifedipine; NO; norepinephrine sulfate; O2-; 9-O-acetylated-GD3; 9-O-acetylated-GT3; hydroxide; omeprazole; (1R,2S)-naphthalene 1,2-oxide; [protein]-L-lysine; perillyl alcohol; phenylacetylglutamine; phylloquinone; progesterone; D-proline; prostaglandin D2; prostaglandin E1; prostaglandin E2.

Boundary reactions, extracellular, leaves the system: prostaglandin F2alpha; pyridoxamine; pyridoxal; ribitol; retinoyl-glucuronide; ribose; D-serine; (S)-3-sulfolactate; sphingosylphosphorylcholine; sphinganine-1-phosphate; sphingosine-1-phosphate; serotonin; starch structure 1; starch structure 2; succinate; sucrose; D-tagatose; taurine; paclitaxel; thiocyanate; THF; thymine; thyroxine; tolbutamide; trehalose; 3,5,3-triiodothyronine-4-sulfate; testosterone; testosterone glucuronide; testosterone sulfate; thiosulfate; thromboxane A2; tyramine-O-sulfate; UDP; UMP; uracil; urea; uridine; UTP; vitamin D2; vitamin D3; 12-hydroxydodecanoic acid; 14-hydroxytetradecanoic acid; 16-hydroxyhexadecanoic acid; 19-hydroxytestosterone; galactosylglycerol; maltodecaose; phenylacetylglycine; XTP; itaconate; estriol; etiocholanolone; D-ornithine; D-arginine; ADP-glucose; ADP-mannose; D-ribulose; creatinine; glucose-1,6-bisphosphate; hyodeoxycholate; glycodeoxycholate; L-iduronic acid; 4-nitrophenyl-phosphate; 5-L-gamma-glutamyl; agmatine; D-glucitol; G00022; G00032; G00086; N-acetyl-D-mannosamine; orotate; pyridoxal-phosphate; spermine dialdehyde; xanthurenate; homovanillate; G00040; G00079; G00082; G00083; V3(NeuAc)2-Gb5Cer; n5m2masn; coproporphyrin I; coproporphyrin III; gpi_sig; dgpi_prot heparan sulfate; dem2emgacpail_prot heparan sulfate; glcnac-alpha-1,4-core 2; 3-deoxy-D-glycero-D-galacto-2-nonulosonic acid; eumelanin; core 5; core 7; core 8; mem2emgacpail_prot heparan sulfate; 4-hydroxyretinoic acid; m3gacpail_prot heparan sulfate; spermine; dolichol; glycogen; albumin; 1-Acyl Phosphoglycerol; Fatty Acid 9-Cis-Retinol; adrenic acid; eicosanoate; arachidonate; ATP; Beta-Tocopherol; DPA; ceramide-1P pool; DHA; 1,2-diacylglycerol-LD-TAG pool; (4Z,7Z,10Z,13Z,16Z)-DPA; dihomo-gamma-linolenate; omega-3-arachidonic acid; elaidate; Ley Glycolipid; Leb Glycolipid; (S)-Glycerate; glycogenin G4G7; Glycogen, Structure 4 (Glycogenin-1,6-{2[1,4-Glc], [1,4-Glc]}); Glycogen, Structure 5 (Glycogenin-2[1,4-Glc]); palmitolate; cerotic acid; histamine; margaric acid; lignocerate; (6Z,9Z)-octadecadienoic acid; gamma-linolenate; 2-lysolecithin pool; 1-acylglycerol-3P pool; nervonic acid; PC-LD pool; PE-LD pool; PG-CL pool; PS-LD pool; pentadecylic acid; retinyl-ester; 9-cis-retinol; 11-cis-retinol; stearidonic acid; TAG-VLDL pool; (6Z,9Z,12Z,15Z,18Z,21Z)-THA; (9Z,12Z,15Z,18Z,21Z)-TPA; (6Z,9Z,12Z,15Z,18Z)-TPA; (9Z,12Z,15Z,18Z)-TTA; EPA; myristic acid; cis-vaccenic acid; Cholesterol Ester; cholesterol-ester pool; cholest-5-ene-3beta,7alpha,24(S)-triol; cholest-5-ene-3beta,7alpha,25-triol.

Boundary reactions, extracellular, leaves the system: cholest-5-ene-3beta,7alpha,27-triol; 4-aminobutanal; 6-[(1S,2R)-1,2-dihydroxy-3-triphosphooxypropyl]-7,8-dihydropterin; CTP; dGMP; dGTP; glycerone; DHAP; dTMP; dTTP; FAD; formaldehyde; glucose-1-phosphate; isomaltose; 3-keto-beta-D-galactose; lactose-6-phosphate; 3-ketolactose; gamma-glutamyl-beta-cyanoalanine; uroporphyrinogen I; coproporphyrinogen I; gamma-glutamyl-3-aminopropiononitrile; GM2; GM1; PRPP; UDP-glucose; prostaglandin H2; prostaglandin I2; CDP; dTDP; L-3-cyanoalanine; antichymotrypsin; antitrypsin; apoA1; fibrinogen; haptoglobin; plasminogen; prothrombin; MAM00186e; chitobiose; taurolithocholate; glycolithocholate; tauroursodeoxycholate; glycoursodeoxycholate; sulfochenodeoxycholate; Gm4-Pool; glutathionyl-leukotriene C4; S-glutathionyl-2-4-dinitrobenzene; S-glutathionyl-ethacrynic acid; lithocholate; ursodeoxycholate; sulfoglycolithocholate; sulfotaurolithocholate; reverse triiodthyronine; prostaglandin A1; prostaglandin A2; prostaglandin B1; prostaglandin B2; prostaglandin C1; prostaglandin C2; prostaglandin D1; prostaglandin D3; prostaglandin E3; prostaglandin F1alpha; prostaglandin F2beta; prostaglandin G2; malonyl-CoA; eicosanoyl-CoA; CoA; 3-oxodocosanoyl-CoA; spermine monoaldehyde; spermidine monoaldehyde 2; spermidine dialdehyde; hypothiocyanite; spermidine monoaldehyde 1; maltopentaose; beta-casomorphin; beta-casomorphin (1-6); neocasomorphin; neocasomorphin (1-5); apelin-13; apelin-(1-12); maltoheptaose; maltononaose; Cyanosulfurous Acid Anion; Cyanate; 2,3-cyclic-UMP; 3-UMP; kinetensin; kinetensin 1-7; kinetensin 1-8; neuromedin N; neuromedin N(1-4); kinetensin 1-3; kinetensin 4-8; N-acetyl-seryl-aspartyl-lysyl-proline; N-acetyl-seryl-aspartate; lysyl-proline; hypochlorite; nitryl-chloride; gamma-CEHC-glucuronide; gamma-carboxyethyl-hydroxychroman; UDP-galactose; ceramide pool; D-galactosyl-N-acylsphingosine; alloxan; CDP-ethanolamine; 1,2-Diacyl-Sn-Glycerol (Didodecanoyl, N-C12:0); alpha-CEHC-glucuronide; 3-carboxy-alpha-chromanol; hepoxilin A3; 3-Hydroxy Butyryl Carnitine; 3-Hydroxydodecanoylcarnitine; 3-Hydroxydecanoylcarnitine; 3-Hydroxyhexadecenoylcarnitine; 3-Hydroxyhexadecanoylcarnitine; 3-Hydroxy-Isovaleryl Carnitine; 3-Hydroxyoctadecadienoylcarnitine; 3-Hydroxyoctadecanoyl Carnitine; 3-Hydroxy-Octadecenoyl Carnitine; 3-Hydroxy-Tetradecanoyl Carnitine; 3-Hydroxy Tetradecenoyl-7-Carnitine; 3-Hydroxy Trans7,10-Hexadecadienoyl Carnitine; 3-Hydroxy Trans5,8Tetradecadienoyl Carnitine; Decenoyl Carnitine; Decanoyl Carnitine; Sebacoyl Carnitine; Dodecanedioyl Carnitine; Hexadecanedioic Acid Mono-L-Carnitine Ester; malonyl-carnitine; O-butanoylcarnitine; Succinyl Carnitine; Tiglyl Carnitine; Glutaryl Carnitine; Hexanoyl Carnitine; Adipoyl Carnitine; Octenoyl Carnitine; L-octanoylcarnitine; Suberyl Carnitine; Dodecenoyl Carnitine; dodecanoylcarnitine; Decadienoyl Carnitine; cis-erucic acid; behenic acid; Docosanedioicacid; Isovaleryl Carnitine; Tetradecadienoyl Carnitine; Tetradecenoyl Carnitine; trans-4-hydroxy-L-proline; cobamide-coenzyme; D-alanyl-D-alanine.

Boundary reactions, extracellular, leaves the system: Beta-Glucans; carnosine; 3alpha,12alpha-dihydroxy-5beta-cholanate; Beta Glucan-Glycocholate Complex; Beta Glucan-Taurocholic Acid Complex; Beta Glucan-Taurodeoxycholic Acid Complex; Glycyl-Glycine; Glycylsarcosine; Gums; Guar Gum-Deoxyxholic Acid Complex; Guar Gum-Glycocholate Complex; Guar Gum-Taurocholic Acid Complex; Leucyl-Glycine; Leucylleucine; Pectin; Pectin-Deoxycholic Acid Complex; Pectin-Glycocholate Complex; Pectin-Taurocholic Acid Complex; Psyllium; Psillium-Glycocholic Acid Complex; Psyllium-Taurocholic Acid Complex; Psyllium-Taurodeoxycholic Acid Complex; S-Sulfo-L-Cysteine; taurodeoxycholate; cysteamine; dephospho-CoA; FMN; hypotaurine; phosphopantetheine; pantetheine; ubiquinone; ubiquinol; 4-hydroxyphenylpyruvate; 3-methyl-2-oxobutyrate; 2-oxo-3-methylvalerate; 4-methyl-2-oxopentanoate; 5-methylthioadenosine; 5-oxoproline; SAH; AICAR; anthranilate; N-carbamoyl-L-aspartate; 2-phospho-D-glycerate; 5-hydroxyindoleacetate; 3-ureidopropionate; phosphocholine; L-cystathionine; dCMP; dimethylglycine; sn-glycerol-3-PC; glyceraldehyde; guanidinoacetate; homocysteine; isocitrate; 4-hydroxy-2-quinolinecarboxylic acid; L-2-aminoadipate; kynurenine; PEP; quinolinate; xanthosine-5-phosphate; xanthosine; 3-phospho-D-glycerate; 3-hydroxyanthranilate; UDP-glucuronate; 3-hydroxy-L-kynurenine; nicotinate ribonucleotide; orotidine-5-phosphate; sn-glycerol-3-phosphate; argininosuccinate; O-acetylcarnitine; O-propanoylcarnitine; (6Z,9Z)-octadecadienoylcarnitine; octadecenoylcarnitine(5); stearoylcarnitine; L-palmitoylcarnitine; palmitoleoyl-carnitine; 3-Methyl-Thio-Propionate; 8,9-EET; 12(S)-HPETE; 15(S)-HPETE; 15-Keto-Prostaglandin F2A; 21-hydroxypregnenolone; 2-oxoadipate; 4-hydroxyphenyllactate; 3-hydroxyisobutyrate; hydracrylate; 3-(3-Hydroxy-Phenyl)Propionate Hydroxy Derivative Glucuronide; 3-Methylhistidine; 3-ureidoisobutyrate; 4-acetamidobutanoate; gamma-butyrobetaine; dihydrothymine; 5,6-Dihydrouracil; 5(S)-HPETE; provitamin D3; Acetyl-Glycine; Acetyl-L-Lysine; N-acetylornithine; Acetyl-Threonine; Adipic Acid; 2-Hydroxyadipic Acid; SAM; 19-Hydroxyandrost-4-Ene-3,17-Dione; O-Arachidonoyl Ethanolamine; biliverdin; (S)-2-aminobutanoate; N-acetylmethionine; 13(S)-HPODE; 5(S)-HETE; prostaglandin J2; lipoxin A4; lipoxin B4; anandamide; 5,6-EET; 11,12-EET; 14,15-EET; 9(10)-EpOME; 12(13)-EpOME; 6-oxo-prostaglandin F1alpha; 5beta-cholestane-3alpha,7alpha,12alpha,24s,25-pentol; 8-Dehydrocholesterol; N-acetyl-L-alanine; N-acetyl-L-asparagine; beta-hydroxy-beta-methylbutyrate; 3-O-methyldopa; 6-trans-LTB4; 15(S)-HETrE; Cis,Cis-11,14-Eicosadienoic Acid; 15-deoxy-PGD2; androsterone sulfate; 5,12,20-TriHETE; 15(S)-HEPE; leukotriene B5; 14,15-DiHETE; cortisone; C12:0-Ethanolamide, Didecanoyl Ethanolamide; Dihomo-Gamma-Linolenoyl Ethanolamide; Docosahexaenoyl Ethanolamide; Docosatetraenoyl Ethanolamide (22:4, Delta 7, 10, 13, 16); Dodecanedioic Acid; (9E)-octadecenoylcarnitine; N-formimino-L-glutamate; methylmalonate; Heptadecanoyl Thanolamide (C17:0); Hexadecenoyl Ethanolamide, C16:1-Ethanolamide (Delta 9); Hexadecanediocacid; homogentisate; homocarnosine; Homocitrulline; hexanoyl-CoA.

Boundary reactions, extracellular, leaves the system: 20-COOH-LTB4; 20-OH-LTB4; Linoleoyl Ethanolamide; linoleic-carnitine; L-pipecolate; lathosterol; 1-Arachidonoyl Glycerol; 1-Linoleoylglycerol; 1-Oleoylglycerol; 1-Palmitoylglycerol; 1-Stearoylglycerol; (R)-mevalonate; inositol-1-phosphate; N-acetyl-L-aspartate; N-(omega)-hydroxyarginine; Oleoyl Ethanolamide; 1-Arachidonoylglycerophosphoinositol; 1-Palmitoylglycerophosphoinositol; 1-Stearoylglycerophosphoinositol; 2-Linoleoylglycerophosphocholine; 2-Oleoylglycerophosphocholine; 2-Palmitoylglycerophosphocholine; 2-Stearoylglycerophosphocholine; 1-Arachidonoyl-Glycero-3-Phosphocholine; 1-Docosahexaenoylglycerophosphocholine; 1-Eicosadienoylglycerophosphocholine (Delta 11,14); 1-Eicosatrienoylglycerophosphocholine (Delta 11, 14, 17); 1-Heptadecanoylglycerophosphocholine; 1-Linoleoylglycerophosphocholine (Delta 9,12); 1-Myristoylglycerophosphocholine; 1-Pentadecanoylglycerophosphocholine, Sn1-Lpc (15:0); 1-Octadeca-Trienoylglycerophosphocholine, Sn1-Lpc (18:3, Delta 9, 12, 15); 1-Octadeca-Trienoylglycerophosphocholine, Sn1-Lpc (18:3, Delta 6, 9, 12); 1-Nonadecanoylglycerophosphocholine, Sn1-Lpc (19:0); 1-Eicosenoylglycerophosphocholine (Delta 11) ,Sn1-Lpc (20:1); 1-Dihomo-Linolenoylglycerophosphocholine (20:3, Delta 8, 11, 14), Lysopc A C20:3; 1-Eicosatetraenoylglycerophosphocholine (Delta 8, 11, 14, 17), Sn1-Lpc (20:4); 1-Eicosapentenoylglycerophosphocholine (Delta 5, 8, 11, 14, 17), Sn1-Lpc (20:5); 1-Docosatetraenoylglycerophosphocholine (Delta 7, 10, 13, 16), Sn1-Lpc (22:4); 1-Docosapentenoylglycerophosphocholine (Delta 7, 10, 13, 16, 19), Sn1-Lpc (22:5)-W3; 1-Docosapentenoylglycerophosphocholine (Delta 4, 7, 10, 13, 16), Sn1-Lpc (22:5)-W6; 1-Docosahexenoylglycerophosphocholine (Delta 4, 7, 10, 13, 16, 19), Sn1-Lpc (22:6); 1-Lignocericylglycerophosphocholine (24:0), Lysopc A C24; Lysopc A C26:1 (Delta 5); Lysopc A C28:0; Lysopc A C28:1 (Delta 5); 1-Oleoylglycerophosphocholine (Delta 9); 1-Palmitoylglycerophosphocholine; 1-Palmitoleoylglycerophosphocholine (Delta 9); 1-Stearoylglycerophosphocholine; L-hydroxylysine; 1-Didecanoylglycerophosphoethanolamine (C12:0 Pe); 1-Tridecanoylglycerophosphoethanolamine (C13:0 Pe); 1-Myristoylglycerophosphoethanolamine (C14:0 Pe); 1-Pentadecanoylglycerophosphoethanolamine (C15:0 Pe); 1-Hexadecenoylglycerophosphoethanolamine (C16:1 Pe, Delta 9); 1-Heptadecanoylglycerophosphoethanolamine (C17:0 Pe); 1-Eicosatrienoylglycerophosphoethanolamine (Delta 11, 14, 17), Lpe (20:3); 1-Docosatetraenoyglycerophosphoethanolamine (22:4, Delta 7, 10, 13, 16); 1-Docosahexenoylglyceroethanolamine (Delta 4, 7, 10, 13, 16, 19), Lpe (22:6); 2-Linoleoylglycerophosphoethanolamine; 1-Arachidonoyl-Sn-Glycero-3-Phosphoethanolamine; 1-Dihomo-Linolenoylglycerophosphoethanolamine (20:3, Delta 8, 11, 14); 1-Linoleoylglycerophosphoethanolamine (Delta 9,12); Pentadecanoyl Thanolamide (C15:0); 1-Oleoylglycerophosphoethanolamine (Delta 9); 1-Palmitoylglycerophosphoethanolamine; 1-Stearoylglycerophosphoethanolamine; Palmitoylethanolamide; saccharopine; Sebacicacid; Sm (D18:0/24:1), Sphingomyelin; Sm (D18:1/14:0), Sphingomyelin; Sm (D18:1/15:0), Sphingomyelin; Sm (D18:1/16:0), Sphingomyelin; Sm (D18:1/16:1), Sphingomyelin; Sm (D18:1/17:0), Sphingomyelin; Sm (D18:1/18:0), Sphingomyelin; Sm (D18:1/18:1), Sphingomyelin; Sm (D18:1/20:0), Sphingomyelin; Sm (D18:1/20:1), Sphingomyelin; Sm (D18:1/21:0), Sphingomyelin; Sm (D18:1/22:0), Sphingomyelin; Sm (D18:1/22:1), Sphingomyelin; Sm (D18:1/23:0), Sphingomyelin; Sm (D18:0/24:0), Sphingomyelin; Sm (D18:0/25:0), Sphingomyelin; Stearoyl Ethanolamide; Suberic Acid; Cia-5,8, Tetradecadienoic Acid; C14:0-Ethanolamide, Tetradecanoyl Ethanolamide; threonate; N6,N6,N6-trimethyl-L-lysine; Tridecanoyl Thanolamide (C13:0); tetradecenoylcarnitine(5); thromboxane B2; urocanate; 10-HETE; 1-Vaccenoyl-Cholesterol, Cholesterol-Ester (18:1, Delta 11); 1-Linoleoyl-Cholesterol, Cholesterol-Ester (18:2, Delta 9, 12); 1-Gamma-Linolenoyl-Cholesterol, Cholesterol-Ester (18:3, Delta 6, 9, 12); Cholesteryl Arachidonate, Cholesterol-Ester (20:4, Delta 5,8,11,14); 1-Timnodnoyl-Cholesterol, Cholesterol-Ester (20:5, Delta 5,8,11,14,17); Cholesteryl Docosahexanoate, Cholesterol-Ester (22:6, Delta 4,7,10,13,16,19); Acetyl Isoleucine (Chemspider Id: 9964364); N-Acetylleucine; Acetylhomoserine; Phenylacetylglycine_phacgly; 3-(3-Hydroxy-Phenyl)Propionate; 3-methoxytyramine; 5-aminolevulinate; D-Arabitol; N-acetyl-L-glutamate; allantoin; cis-gondoic acid; lauric acid; Glycerol 2-Phosphate; glycolate; L-cysteate; OAA; phenylacetate; Phenyllactate; 3-phosphoserine; (9E)-tetradecenoic acid; 3-Hydroxycinnamic Acid; 3-Hydroxyphenylpropionic Acid (3-Hppa); hippurate; benzoate; P-Cresol; P-Cresol Sulfate; Indoxyl Sulfate; normetanephrine; 16alpha-hydroxyestrone; retinal; maltotetraose; L-Prolinylglycine; dihydrobiopterin; tetrahydrobiopterin; Alanyl-Arginyl-Cysteine; Alanyl-Arginyl-Glycine; Alanyl-Asparaginyl-Leucine; Alanyl-Glycyl-Lysine; Alanyl-Histidyl-Alanine; Alanyl-Lysine-Threonine; Arginyl-Alanyl-Alanine; Arginyl-Alanine-Phenylalanine; Arginyl-Alanyl-Threonine; Arginyl-Arginine; Arginyl-Arginyl-Lysine; Arginyl-Arginyl-Metheonine.

Subsystem: Exchange/demand reactions